Secondary Metabolites: Isoprenoid Biosynthesis (Nonmevalonate Pathway) (SMP0446665)

Organism: Paraprevotella xylaniphila YIT 11841
Category: Metabolite Pathway / Metabolic
Propagated by homology from SMP0000991

Summary:
The biosynthesis of isoprenoids starts with a D-glyceraldehyde 3-phosphate interacting with a hydrogen ion through a 1-deoxyxylulose-5-phosphate synthase resulting in a carbon dioxide and 1-Deoxy-D-xylulose. The latter compound then interacts with a hydrogen ion through a NADPH driven 1-deoxy-D-xylulose 5-phosphate reductoisomerase resulting in a NADP and a 2-C-methyl-D-erythritol 4-phosphate. The latter compound then interacts with a cytidine triphosphate and a hydrogen ion through a 4-diphosphocytidyl-2C-methyl-D-erythritol synthase resulting in a pyrophosphate and a 4-(cytidine 5'-diphospho)-2-C-methyl-D-erythritol. The latter compound is then phosphorylated through an ATP driven 4-diphosphocytidyl-2-C-methylerythritol kinase resulting in a release of an ADP, a hydrogen ion and a 2-phospho-4-(cytidine 5'-diphospho)-2-C-methyl-D-erythritol. The latter compound then interacts with a 2C-methyl-D-erythritol 2,4-cyclodiphosphate synthase resulting in the release of a 2-C-methyl-D-erythritol-2,4-cyclodiphosphate resulting in the release of a cytidine monophosphate and 2-C-methyl-D-erythritol-2,4-cyclodiphosphate. The latter compound then interacts with a reduced flavodoxin through a 1-hydroxy-2-methyl-2-(E)-butenyl 4-diphosphate synthase resulting in the release of a water molecule, a hydrogen ion, an oxidized flavodoxin and a 1-hydroxy-2-methyl-2-(E)-butenyl 4-diphosphate. The compound 1-hydroxy-2-methyl-2-(E)-butenyl 4-diphosphate can interact with an NADPH,a hydrogen ion through a 1-hydroxy-2-methyl-2-(E)-butenyl 4-diphosphate reductase resulting in a NADP, a water molecule and either a Dimethylallylpyrophosphate or a Isopentenyl pyrophosphate. These two last compounds can be are isomers that can be produced through a isopentenyl diphosphate isomerase. Dimethylallylpyrophosphate interacts with the isopentenyl pyrophosphate through a geranyl diphosphate synthase / farnesyl diphosphate synthase resulting in a pyrophosphate and a geranyl--PP. The latter compound interacts with a Isopentenyl pyrophosphate through a geranyl diphosphate synthase / farnesyl diphosphate synthase resulting in the release of a pyrophosphate and a farnesyl pyrophosphate. The latter compound interacts with isopentenyl pyrophosphate either through a undecaprenyl diphosphate synthase resulting in a release of a pyrophosphate and a di-trans,octa-cis-undecaprenyl diphosphate or through a octaprenyl diphosphate synthase resulting in a pyrophosphate and an octaprenyl diphosphate